lactose degradation III in an organism or community that the file does not name
Subsystem of BU (cumbof/muODE), a genome-scale metabolic model of an organism or community that the file does not name. It holds 6 reactions and 16 genes.

- H2O + LACT → D-Glucose + Galactose in the cytosol. Lactose galactohydrolase (EC 3.2.1.23), encoded by CP102263_1_1001 or CP102263_1_1094 or CP102263_1_1223 or CP102263_1_1457 or CP102263_1_1976 or CP102263_1_2647 or CP102263_1_3436 or CP102263_1_3444 or CP102263_1_564 or CP102263_1_565 or CP102263_1_566 or CP102263_1_648 or CP102263_1_651 or CP102263_1_699 or CP102263_1_85 or CP102263_1_96.
- H2O + beta-Lactose → beta-D-Glucose + beta D-Galactose in the cytosol. Lactose galactohydrolase (EC 3.2.1.108), encoded by CP102263_1_1001 or CP102263_1_2647 or CP102263_1_564 or CP102263_1_565 or CP102263_1_566 or CP102263_1_648 or CP102263_1_651 or CP102263_1_85 or CP102263_1_96.
- H2O + LACT → Galactose + ALPHA-D-GLUCOSE in the cytosol. Lactose galactohydrolase (EC 3.2.1.23), encoded by CP102263_1_1001 or CP102263_1_1094 or CP102263_1_1223 or CP102263_1_1457 or CP102263_1_1976 or CP102263_1_2647 or CP102263_1_3436 or CP102263_1_3444 or CP102263_1_564 or CP102263_1_565 or CP102263_1_566 or CP102263_1_648 or CP102263_1_651 or CP102263_1_699 or CP102263_1_85 or CP102263_1_96.
- H2O + LACT → beta D-Galactose + ALPHA-D-GLUCOSE in the cytosol. Lactose galactohydrolase (EC 3.2.1.108), encoded by CP102263_1_1001 or CP102263_1_2647 or CP102263_1_564 or CP102263_1_565 or CP102263_1_566 or CP102263_1_648 or CP102263_1_651 or CP102263_1_85 or CP102263_1_96.
- H2O + LACT → beta-D-Glucose + beta D-Galactose in the cytosol. Lactase (EC 3.2.1.108), encoded by CP102263_1_1001 or CP102263_1_2647 or CP102263_1_564 or CP102263_1_565 or CP102263_1_566 or CP102263_1_648 or CP102263_1_651 or CP102263_1_85 or CP102263_1_96.
- H2O + beta-Lactose → D-Glucose + Galactose in the cytosol. Lactose galactohydrolase (EC 3.2.1.108), encoded by CP102263_1_1001 or CP102263_1_2647 or CP102263_1_564 or CP102263_1_565 or CP102263_1_566 or CP102263_1_648 or CP102263_1_651 or CP102263_1_85 or CP102263_1_96.

Genes: CP102263_1_1001, CP102263_1_1094, CP102263_1_1223, CP102263_1_1457, CP102263_1_1976, CP102263_1_2647, CP102263_1_3436, CP102263_1_3444, CP102263_1_564, CP102263_1_565, CP102263_1_566, CP102263_1_648, CP102263_1_651, CP102263_1_699, CP102263_1_85, CP102263_1_96